One subsystem of AGORA 1.03 Abiotrophia defectiva ATCC 49176, a genome-scale metabolic model of Abiotrophia defectiva ATCC 49176: 9 reactions and 11 genes.

reaction | equation | compartment | EC | gene rule | PMID
D-Fructose 1-Phosphate D-Glyceraldehyde-3-Phosphate-Lyase | D-Fructose 1-phosphate <=> Dihydroxyacetone phosphate + D-Glyceraldehyde | cytosol | 4.1.2.13 | 592010.4.peg.2914 or 592010.4.peg.942 or 592010.4.peg.647 | -
L-fuculose 1-phosphate aldolase | L-Fuculose 1-phosphate <=> Dihydroxyacetone phosphate + (S)-lactaldehyde | cytosol | 4.1.2.17 | 592010.4.peg.2231 | -
Rhamnulose-1-phosphate aldolase | L-Rhamnulose 1-phosphate <=> Dihydroxyacetone phosphate + (S)-lactaldehyde | cytosol | 4.1.2.19 | 592010.4.peg.2646 | -
L-fucose isomerase | L-fucose <=> L-fuculose | cytosol | 5.3.1.3 | 592010.4.peg.2230 | -
L-fuculokinase | ATP + L-fuculose => ADP + L-Fuculose 1-phosphate + proton | cytosol | 2.7.1.51 | 592010.4.peg.2229 | -
Mannose-6-Phosphate Isomerase | D-Mannose 6-phosphate <=> D-Fructose 6-phosphate | cytosol | 5.3.1.8 | 592010.4.peg.1288 | -
rhamnulokinase | ATP + L-Rhamnulose => ADP + proton + L-Rhamnulose 1-phosphate | cytosol | 2.7.1.5 | 592010.4.peg.2648 | -
xylose isomerase | D-glucose <=> D-Fructose | cytosol | 5.3.1.5 | 592010.4.peg.2884 | -
Hexokinase (D-Fructose:ATP) | ATP + D-Fructose => ADP + D-Fructose 6-phosphate + proton | cytosol | 2.7.1.1, 2.7.1.4 | 592010.4.peg.392 | -

Genes: 592010.4.peg.2914, 592010.4.peg.942, 592010.4.peg.647, 592010.4.peg.2230, 592010.4.peg.2229, 592010.4.peg.2231, 592010.4.peg.392, 592010.4.peg.1288, 592010.4.peg.2648, 592010.4.peg.2646, 592010.4.peg.2884

Subsystem: Fructose and mannose metabolism